Transport, Lysosomal in Homo sapiens
Subsystem of platelet (rlecover007/CHEME7700_FinalProject), a genome-scale metabolic model of Homo sapiens. It holds 21 reactions and 23 genes.

1. 7-glutamyl-10FTHF transport, lysosomal (10FTHF7GLUtl)
   10-formyltetrahydrofolate-[Glu](7) [cytoplasm] → 10-formyltetrahydrofolate-[Glu](7) [lysosome]

2. 10-Formyltetrahydrofolate lysosomal transport via diffusion (10FTHFtl)
   10-Formyltetrahydrofolate [cytoplasm] ⇌ 10-Formyltetrahydrofolate [lysosome]

3. 7-glutamyl-DHF transport, lysosomal (7DHFtl)
   heptaglutamyl folate (DHF) [cytoplasm] → heptaglutamyl folate (DHF) [lysosome]

4. 7-glutamyl-THF transport, lysosomal (7THFtl)
   heptaglutamyl folate (THF) [cytoplasm] → heptaglutamyl folate (THF) [lysosome]

5. N-acetyl-galactosamine lysosomal efflux (ACGALtly)
   N-Acetyl-D-galactosamine [lysosome] → N-Acetyl-D-galactosamine [cytoplasm]

6. N-acetyl-glucosamine lysosomal efflux (ACGAMtly)
   N-Acetyl-D-glucosamine [lysosome] → N-Acetyl-D-glucosamine [cytoplasm]

7. V-type ATPase, H+ transporting, lysosomal (ATPasel), EC 3.6.3.14
   ATP [cytoplasm] + 3 H+ [cytoplasm] + H2O [cytoplasm] → ADP [cytoplasm] + Phosphate [cytoplasm] + 4 H+ [lysosome]
   Genes: (ATP6V0B and ATP6V0C and ATP6V0A4 and ATP6V0E1 and ATP6V0D2 or ATP6V0B and ATP6V0C and ATP6V0A4 and ATP6V0E1 and ATP6V0D1 or ATP6V0B and ATP6V0C and ATP6V0E1 and ATP6V0A1 and ATP6V0D2 or ATP6V0B and ATP6V0C and ATP6V0E1 and ATP6V0A1 and ATP6V0D1 or ATP6V0B and ATP6V0C and ATP6V0E1 and ATP6V0A4 and ATP6V0D2 or ATP6V0B and ATP6V0C and ATP6V0E1 and TCIRG1 and ATP6V0D1 or ATP6V0B and ATP6V0C and ATP6V0E1 and ATP6V0D2 and ATP6V0A4 or ATP6V0B and ATP6V0C and ATP6V0E1 and ATP6V0D1 and ATP6V0A2 or ATP6V0B and ATP6V0C and ATP6V0E1 and TCIRG1 and ATP6V0D2 or ATP6V0B and ATP6V0C and ATP6V0E1 and ATP6V0A4 and ATP6V0D1 or ATP6V0B and ATP6V0C and ATP6V0E1 and ATP6V0D2 and ATP6V0A2 or ATP6V0B and ATP6V0C and ATP6V0E1 and ATP6V0D1 and ATP6V0A4 or ATP6V0B and ATP6V0C and ATP6V0E1 and TCIRG1 and ATP6V0D2 or ATP6V0B and ATP6V0C and ATP6V0E1 and TCIRG1 and ATP6V0D1) and (ATP6V1D and ATP6V1F and ATP6V1G1 and ATP6V1E1 and ATP6V1C1 and ATP6V1A and ATP6V1H and ATP6V1B2 or ATP6V1D and ATP6V1F and ATP6V1G3 and ATP6V1B1 and ATP6V1E2 and ATP6V1H and ATP6V1C1 and ATP6V1A or ATP6V1D and ATP6V1H and ATP6V1F and ATP6V1G2 and ATP6V1C2 and ATP6V1B1 and ATP6V1A and ATP6V1E2 or ATP6V1D and ATP6V1F and ATP6V1C1 and ATP6V1G2 and ATP6V1A and ATP6V1H and ATP6V1E2 and ATP6V1B2 or ATP6V1D and ATP6V1G2 and ATP6V1F and ATP6V1B1 and ATP6V1H and ATP6V1E1 and ATP6V1A and ATP6V1C1 or ATP6V1D and ATP6V1H and ATP6V1G2 and ATP6V1F and ATP6V1E1 and ATP6V1C2 and ATP6V1B1 and ATP6V1A or ATP6V1D and ATP6V1H and ATP6V1F and ATP6V1G3 and ATP6V1E1 and ATP6V1C2 and ATP6V1A and ATP6V1B2 or ATP6V1D and ATP6V1F and ATP6V1E2 and ATP6V1G3 and ATP6V1H and ATP6V1C1 and ATP6V1A and ATP6V1B2 or ATP6V1D and ATP6V1F and ATP6V1G3 and ATP6V1C2 and ATP6V1E1 and ATP6V1A and ATP6V1H and ATP6V1B2 or ATP6V1D and ATP6V1F and ATP6V1G2 and ATP6V1B1 and ATP6V1H and ATP6V1E1 and ATP6V1C1 and ATP6V1A or ATP6V1D and ATP6V1G2 and ATP6V1F and ATP6V1B1 and ATP6V1A and ATP6V1H and ATP6V1E2 and ATP6V1C1 or ATP6V1D and ATP6V1H and ATP6V1F and ATP6V1C2 and ATP6V1B1 and ATP6V1A and ATP6V1G1 and ATP6V1E2 or ATP6V1D and ATP6V1H and ATP6V1G2 and ATP6V1F and ATP6V1C1 and ATP6V1B1 and ATP6V1A and ATP6V1E2 or ATP6V1D and ATP6V1G2 and ATP6V1F and ATP6V1H and ATP6V1E1 and ATP6V1A and ATP6V1B2 and ATP6V1C1 or ATP6V1D and ATP6V1F and ATP6V1C2 and ATP6V1B1 and ATP6V1E2 and ATP6V1G3 and ATP6V1H and ATP6V1A or ATP6V1D and ATP6V1H and ATP6V1G2 and ATP6V1F and ATP6V1B1 and ATP6V1A and ATP6V1E2 and ATP6V1C1 or ATP6V1D and ATP6V1F and ATP6V1C2 and ATP6V1G3 and ATP6V1H and ATP6V1E1 and ATP6V1A and ATP6V1B2 or ATP6V1D and ATP6V1F and ATP6V1G2 and ATP6V1E1 and ATP6V1A and ATP6V1H and ATP6V1B2 and ATP6V1C1 or ATP6V1D and ATP6V1F and ATP6V1C2 and ATP6V1B1 and ATP6V1G3 and ATP6V1E1 and ATP6V1A and ATP6V1H or ATP6V1D and ATP6V1F and ATP6V1G3 and ATP6V1A and ATP6V1H and ATP6V1E2 and ATP6V1C1 and ATP6V1B2 or ATP6V1D and ATP6V1F and ATP6V1G2 and ATP6V1C2 and ATP6V1B1 and ATP6V1E2 and ATP6V1H and ATP6V1A or ATP6V1D and ATP6V1G2 and ATP6V1F and ATP6V1C2 and ATP6V1A and ATP6V1H and ATP6V1E2 and ATP6V1B2 or ATP6V1D and ATP6V1F and ATP6V1G2 and ATP6V1A and ATP6V1H and ATP6V1E2 and ATP6V1C1 and ATP6V1B2 or ATP6V1D and ATP6V1F and ATP6V1G3 and ATP6V1C1 and ATP6V1B1 and ATP6V1A and ATP6V1H and ATP6V1E2 or ATP6V1D and ATP6V1F and ATP6V1B1 and ATP6V1E2 and ATP6V1G3 and ATP6V1H and ATP6V1C1 and ATP6V1A or ATP6V1D and ATP6V1G2 and ATP6V1F and ATP6V1C2 and ATP6V1H and ATP6V1E1 and ATP6V1A and ATP6V1B2 or ATP6V1D and ATP6V1H and ATP6V1F and ATP6V1G3 and ATP6V1E1 and ATP6V1B1 and ATP6V1A and ATP6V1C1 or ATP6V1D and ATP6V1F and ATP6V1H and ATP6V1G3 and ATP6V1C2 and ATP6V1B1 and ATP6V1E2 and ATP6V1A or ATP6V1D and ATP6V1F and ATP6V1G3 and ATP6V1C2 and ATP6V1B1 and ATP6V1E1 and ATP6V1A and ATP6V1H or ATP6V1D and ATP6V1F and ATP6V1E1 and ATP6V1A and ATP6V1H and ATP6V1G1 and ATP6V1C1 and ATP6V1B2 or ATP6V1D and ATP6V1F and ATP6V1B1 and ATP6V1E2 and ATP6V1G3 and ATP6V1H and ATP6V1A and ATP6V1C1 or ATP6V1D and ATP6V1F and ATP6V1G2 and ATP6V1B1 and ATP6V1E2 and ATP6V1H and ATP6V1C1 and ATP6V1A or ATP6V1D and ATP6V1H and ATP6V1F and ATP6V1G3 and ATP6V1E1 and ATP6V1C1 and ATP6V1A and ATP6V1B2 or ATP6V1D and ATP6V1H and ATP6V1F and ATP6V1C1 and ATP6V1A and ATP6V1G1 and ATP6V1E2 and ATP6V1B2 or ATP6V1D and ATP6V1F and ATP6V1G2 and ATP6V1B1 and ATP6V1A and ATP6V1H and ATP6V1E2 and ATP6V1C1 or ATP6V1D and ATP6V1H and ATP6V1F and ATP6V1G3 and ATP6V1A and ATP6V1E2 and ATP6V1C1 and ATP6V1B2 or ATP6V1D and ATP6V1H and ATP6V1F and ATP6V1E1 and ATP6V1G2 and ATP6V1C2 and ATP6V1A and ATP6V1B2 or ATP6V1D and ATP6V1F and ATP6V1G3 and ATP6V1H and ATP6V1E1 and ATP6V1C1 and ATP6V1A and ATP6V1B2 or ATP6V1D and ATP6V1H and ATP6V1F and ATP6V1E1 and ATP6V1B1 and ATP6V1A and ATP6V1G3 and ATP6V1C1 or ATP6V1D and ATP6V1H and ATP6V1F and ATP6V1B1 and ATP6V1G2 and ATP6V1E2 and ATP6V1A and ATP6V1C1 or ATP6V1D and ATP6V1G2 and ATP6V1F and ATP6V1C2 and ATP6V1B1 and ATP6V1H and ATP6V1E1 and ATP6V1A or ATP6V1D and ATP6V1F and ATP6V1G2 and ATP6V1B1 and ATP6V1E1 and ATP6V1A and ATP6V1H and ATP6V1C1 or ATP6V1D and ATP6V1G2 and ATP6V1F and ATP6V1C2 and ATP6V1B1 and ATP6V1E2 and ATP6V1H and ATP6V1A or ATP6V1D and ATP6V1F and ATP6V1G3 and ATP6V1B1 and ATP6V1E1 and ATP6V1A and ATP6V1H and ATP6V1C1 or ATP6V1D and ATP6V1F and ATP6V1G3 and ATP6V1B1 and ATP6V1E2 and ATP6V1H and ATP6V1A and ATP6V1C1 or ATP6V1D and ATP6V1F and ATP6V1E1 and ATP6V1B1 and ATP6V1A and ATP6V1H and ATP6V1G1 and ATP6V1C1 or ATP6V1D and ATP6V1H and ATP6V1F and ATP6V1E1 and ATP6V1G2 and ATP6V1A and ATP6V1C1 and ATP6V1B2 or ATP6V1D and ATP6V1F and ATP6V1G3 and ATP6V1E1 and ATP6V1C1 and ATP6V1A and ATP6V1H and ATP6V1B2 or ATP6V1D and ATP6V1H and ATP6V1F and ATP6V1E1 and ATP6V1C1 and ATP6V1A and ATP6V1G1 and ATP6V1B2 or ATP6V1D and ATP6V1F and ATP6V1G3 and ATP6V1C2 and ATP6V1E2 and ATP6V1H and ATP6V1A and ATP6V1B2 or ATP6V1D and ATP6V1F and ATP6V1G3 and ATP6V1C2 and ATP6V1H and ATP6V1E1 and ATP6V1A and ATP6V1B2 or ATP6V1D and ATP6V1F and ATP6V1C2 and ATP6V1B1 and ATP6V1G3 and ATP6V1H and ATP6V1E1 and ATP6V1A or ATP6V1D and ATP6V1F and ATP6V1C2 and ATP6V1B1 and ATP6V1A and ATP6V1H and ATP6V1G1 and ATP6V1E2 or ATP6V1D and ATP6V1H and ATP6V1G2 and ATP6V1F and ATP6V1A and ATP6V1E2 and ATP6V1C1 and ATP6V1B2 or ATP6V1D and ATP6V1H and ATP6V1F and ATP6V1G3 and ATP6V1E1 and ATP6V1A and ATP6V1C1 and ATP6V1B2 or ATP6V1D and ATP6V1H and ATP6V1F and ATP6V1E1 and ATP6V1C1 and ATP6V1G2 and ATP6V1A and ATP6V1B2 or ATP6V1D and ATP6V1F and ATP6V1G2 and ATP6V1C2 and ATP6V1H and ATP6V1E1 and ATP6V1A and ATP6V1B2 or ATP6V1D and ATP6V1F and ATP6V1C1 and ATP6V1A and ATP6V1H and ATP6V1G1 and ATP6V1E2 and ATP6V1B2 or ATP6V1D and ATP6V1H and ATP6V1F and ATP6V1E1 and ATP6V1B1 and ATP6V1A and ATP6V1G1 and ATP6V1C1 or ATP6V1D and ATP6V1F and ATP6V1C2 and ATP6V1A and ATP6V1H and ATP6V1G1 and ATP6V1E2 and ATP6V1B2 or ATP6V1D and ATP6V1G2 and ATP6V1F and ATP6V1A and ATP6V1H and ATP6V1E2 and ATP6V1C1 and ATP6V1B2 or ATP6V1D and ATP6V1F and ATP6V1B1 and ATP6V1G3 and ATP6V1E1 and ATP6V1C1 and ATP6V1A and ATP6V1H or ATP6V1D and ATP6V1F and ATP6V1G2 and ATP6V1C2 and ATP6V1A and ATP6V1H and ATP6V1E2 and ATP6V1B2 or ATP6V1D and ATP6V1H and ATP6V1F and ATP6V1C1 and ATP6V1B1 and ATP6V1A and ATP6V1G1 and ATP6V1E2 or ATP6V1D and ATP6V1F and ATP6V1G3 and ATP6V1H and ATP6V1E1 and ATP6V1C1 and ATP6V1A and ATP6V1B2 or ATP6V1D and ATP6V1F and ATP6V1C1 and ATP6V1A and ATP6V1H and ATP6V1E2 and ATP6V1G3 and ATP6V1B2 or ATP6V1D and ATP6V1F and ATP6V1G2 and ATP6V1C2 and ATP6V1B1 and ATP6V1H and ATP6V1E1 and ATP6V1A or ATP6V1D and ATP6V1G2 and ATP6V1F and ATP6V1H and ATP6V1E1 and ATP6V1C1 and ATP6V1A and ATP6V1B2 or ATP6V1D and ATP6V1F and ATP6V1G3 and ATP6V1C1 and ATP6V1A and ATP6V1H and ATP6V1E2 and ATP6V1B2 or ATP6V1D and ATP6V1F and ATP6V1B1 and ATP6V1G3 and ATP6V1E1 and ATP6V1A and ATP6V1H and ATP6V1C1 or ATP6V1D and ATP6V1F and ATP6V1A and ATP6V1H and ATP6V1E2 and ATP6V1G3 and ATP6V1C1 and ATP6V1B2 or ATP6V1D and ATP6V1F and ATP6V1B1 and ATP6V1G1 and ATP6V1E2 and ATP6V1H and ATP6V1C1 and ATP6V1A or ATP6V1D and ATP6V1H and ATP6V1F and ATP6V1C2 and ATP6V1B1 and ATP6V1A and ATP6V1E2 and ATP6V1G3 or ATP6V1D and ATP6V1H and ATP6V1F and ATP6V1C1 and ATP6V1A and ATP6V1E2 and ATP6V1G3 and ATP6V1B2 or ATP6V1D and ATP6V1H and ATP6V1F and ATP6V1E1 and ATP6V1A and ATP6V1G1 and ATP6V1C1 and ATP6V1B2 or ATP6V1D and ATP6V1G2 and ATP6V1F and ATP6V1E1 and ATP6V1A and ATP6V1H and ATP6V1B2 and ATP6V1C1 or ATP6V1D and ATP6V1G2 and ATP6V1F and ATP6V1H and ATP6V1C2 and ATP6V1A and ATP6V1E2 and ATP6V1B2 or ATP6V1D and ATP6V1F and ATP6V1G3 and ATP6V1B1 and ATP6V1H and ATP6V1E1 and ATP6V1C1 and ATP6V1A or ATP6V1D and ATP6V1F and ATP6V1C2 and ATP6V1G1 and ATP6V1H and ATP6V1E1 and ATP6V1A and ATP6V1B2 or ATP6V1D and ATP6V1F and ATP6V1C2 and ATP6V1B1 and ATP6V1G1 and ATP6V1H and ATP6V1E1 and ATP6V1A or ATP6V1D and ATP6V1F and ATP6V1E1 and ATP6V1C1 and ATP6V1B1 and ATP6V1A and ATP6V1H and ATP6V1G1 or ATP6V1D and ATP6V1H and ATP6V1G2 and ATP6V1F and ATP6V1C1 and ATP6V1A and ATP6V1E2 and ATP6V1B2 or ATP6V1D and ATP6V1F and ATP6V1B1 and ATP6V1G2 and ATP6V1E1 and ATP6V1C1 and ATP6V1A and ATP6V1H or ATP6V1D and ATP6V1F and ATP6V1C2 and ATP6V1E2 and ATP6V1G3 and ATP6V1H and ATP6V1A and ATP6V1B2 or ATP6V1D and ATP6V1F and ATP6V1G3 and ATP6V1H and ATP6V1E1 and ATP6V1A and ATP6V1B2 and ATP6V1C1 or ATP6V1D and ATP6V1H and ATP6V1F and ATP6V1G3 and ATP6V1C1 and ATP6V1B1 and ATP6V1A and ATP6V1E2 or ATP6V1D and ATP6V1H and ATP6V1F and ATP6V1E1 and ATP6V1C2 and ATP6V1A and ATP6V1G3 and ATP6V1B2 or ATP6V1D and ATP6V1H and ATP6V1F and ATP6V1G3 and ATP6V1B1 and ATP6V1A and ATP6V1E2 and ATP6V1C1 or ATP6V1D and ATP6V1F and ATP6V1E1 and ATP6V1C2 and ATP6V1A and ATP6V1H and ATP6V1G1 and ATP6V1B2 or ATP6V1D and ATP6V1G2 and ATP6V1F and ATP6V1H and ATP6V1C1 and ATP6V1B1 and ATP6V1A and ATP6V1E2 or ATP6V1D and ATP6V1F and ATP6V1B1 and ATP6V1G3 and ATP6V1H and ATP6V1E1 and ATP6V1A and ATP6V1C1 or ATP6V1D and ATP6V1F and ATP6V1G2 and ATP6V1E2 and ATP6V1H and ATP6V1C1 and ATP6V1A and ATP6V1B2 or ATP6V1D and ATP6V1H and ATP6V1F and ATP6V1G2 and ATP6V1C2 and ATP6V1A and ATP6V1E2 and ATP6V1B2 or ATP6V1D and ATP6V1H and ATP6V1F and ATP6V1E1 and ATP6V1C2 and ATP6V1B1 and ATP6V1A and ATP6V1G1 or ATP6V1D and ATP6V1F and ATP6V1G2 and ATP6V1C2 and ATP6V1E2 and ATP6V1H and ATP6V1A and ATP6V1B2 or ATP6V1D and ATP6V1H and ATP6V1G2 and ATP6V1F and ATP6V1E1 and ATP6V1A and ATP6V1C1 and ATP6V1B2 or ATP6V1D and ATP6V1H and ATP6V1G2 and ATP6V1F and ATP6V1E1 and ATP6V1B1 and ATP6V1A and ATP6V1C1 or ATP6V1D and ATP6V1F and ATP6V1G2 and ATP6V1B1 and ATP6V1H and ATP6V1E1 and ATP6V1A and ATP6V1C1 or ATP6V1D and ATP6V1F and ATP6V1G3 and ATP6V1B1 and ATP6V1A and ATP6V1H and ATP6V1E2 and ATP6V1C1 or ATP6V1D and ATP6V1H and ATP6V1F and ATP6V1G3 and ATP6V1E1 and ATP6V1C2 and ATP6V1B1 and ATP6V1A or ATP6V1D and ATP6V1G2 and ATP6V1F and ATP6V1C1 and ATP6V1A and ATP6V1H and ATP6V1E2 and ATP6V1B2 or ATP6V1D and ATP6V1F and ATP6V1G3 and ATP6V1C2 and ATP6V1B1 and ATP6V1E2 and ATP6V1H and ATP6V1A or ATP6V1D and ATP6V1F and ATP6V1G2 and ATP6V1C2 and ATP6V1B1 and ATP6V1E1 and ATP6V1A and ATP6V1H or ATP6V1D and ATP6V1G2 and ATP6V1F and ATP6V1C2 and ATP6V1E1 and ATP6V1A and ATP6V1H and ATP6V1B2 or ATP6V1D and ATP6V1F and ATP6V1G1 and ATP6V1E2 and ATP6V1H and ATP6V1C1 and ATP6V1A and ATP6V1B2 or ATP6V1D and ATP6V1F and ATP6V1G3 and ATP6V1E2 and ATP6V1H and ATP6V1A and ATP6V1B2 and ATP6V1C1 or ATP6V1D and ATP6V1F and ATP6V1A and ATP6V1H and ATP6V1G1 and ATP6V1E2 and ATP6V1C1 and ATP6V1B2 or ATP6V1D and ATP6V1F and ATP6V1G3 and ATP6V1C2 and ATP6V1B1 and ATP6V1A and ATP6V1H and ATP6V1E2 or ATP6V1D and ATP6V1F and ATP6V1G3 and ATP6V1H and ATP6V1E1 and ATP6V1A and ATP6V1B2 and ATP6V1C1 or ATP6V1D and ATP6V1H and ATP6V1F and ATP6V1G3 and ATP6V1E1 and ATP6V1C1 and ATP6V1B1 and ATP6V1A or ATP6V1D and ATP6V1F and ATP6V1G3 and ATP6V1C2 and ATP6V1B1 and ATP6V1H and ATP6V1E1 and ATP6V1A or ATP6V1D and ATP6V1H and ATP6V1G2 and ATP6V1F and ATP6V1C2 and ATP6V1B1 and ATP6V1A and ATP6V1E2 or ATP6V1D and ATP6V1H and ATP6V1F and ATP6V1C2 and ATP6V1A and ATP6V1G1 and ATP6V1E2 and ATP6V1B2 or ATP6V1D and ATP6V1F and ATP6V1H and ATP6V1G3 and ATP6V1E1 and ATP6V1A and ATP6V1B1 and ATP6V1C1 or ATP6V1D and ATP6V1F and ATP6V1G2 and ATP6V1E1 and ATP6V1C1 and ATP6V1A and ATP6V1H and ATP6V1B2 or ATP6V1D and ATP6V1F and ATP6V1G2 and ATP6V1E2 and ATP6V1H and ATP6V1A and ATP6V1B2 and ATP6V1C1 or ATP6V1D and ATP6V1H and ATP6V1F and ATP6V1G3 and ATP6V1C1 and ATP6V1A and ATP6V1E2 and ATP6V1B2 or ATP6V1D and ATP6V1F and ATP6V1B1 and ATP6V1G3 and ATP6V1H and ATP6V1E1 and ATP6V1C1 and ATP6V1A or ATP6V1D and ATP6V1H and ATP6V1F and ATP6V1E1 and ATP6V1C1 and ATP6V1B1 and ATP6V1A and ATP6V1G1 or ATP6V1D and ATP6V1F and ATP6V1B1 and ATP6V1A and ATP6V1H and ATP6V1E2 and ATP6V1G3 and ATP6V1C1 or ATP6V1D and ATP6V1F and ATP6V1E1 and ATP6V1C2 and ATP6V1B1 and ATP6V1A and ATP6V1H and ATP6V1G1 or ATP6V1D and ATP6V1H and ATP6V1G2 and ATP6V1F and ATP6V1E1 and ATP6V1C2 and ATP6V1A and ATP6V1B2 or ATP6V1D and ATP6V1G2 and ATP6V1F and ATP6V1B1 and ATP6V1H and ATP6V1E1 and ATP6V1C1 and ATP6V1A or ATP6V1D and ATP6V1F and ATP6V1B1 and ATP6V1A and ATP6V1H and ATP6V1G1 and ATP6V1E2 and ATP6V1C1 or ATP6V1D and ATP6V1F and ATP6V1C2 and ATP6V1G1 and ATP6V1E2 and ATP6V1H and ATP6V1A and ATP6V1B2 or ATP6V1D and ATP6V1G2 and ATP6V1F and ATP6V1B1 and ATP6V1E2 and ATP6V1H and ATP6V1A and ATP6V1C1 or ATP6V1D and ATP6V1H and ATP6V1F and ATP6V1E1 and ATP6V1C1 and ATP6V1G2 and ATP6V1B1 and ATP6V1A or ATP6V1D and ATP6V1H and ATP6V1F and ATP6V1B1 and ATP6V1A and ATP6V1E2 and ATP6V1G3 and ATP6V1C1 or ATP6V1D and ATP6V1F and ATP6V1C2 and ATP6V1G3 and ATP6V1E1 and ATP6V1A and ATP6V1H and ATP6V1B2 or ATP6V1D and ATP6V1H and ATP6V1F and ATP6V1B1 and ATP6V1A and ATP6V1G1 and ATP6V1E2 and ATP6V1C1 or ATP6V1D and ATP6V1G2 and ATP6V1F and ATP6V1B1 and ATP6V1E1 and ATP6V1A and ATP6V1H and ATP6V1C1 or ATP6V1D and ATP6V1F and ATP6V1B1 and ATP6V1G1 and ATP6V1H and ATP6V1E1 and ATP6V1A and ATP6V1C1 or ATP6V1D and ATP6V1F and ATP6V1G3 and ATP6V1E1 and ATP6V1A and ATP6V1H and ATP6V1B2 and ATP6V1C1 or ATP6V1D and ATP6V1F and ATP6V1G3 and ATP6V1C2 and ATP6V1A and ATP6V1H and ATP6V1E2 and ATP6V1B2 or ATP6V1D and ATP6V1F and ATP6V1G3 and ATP6V1E1 and ATP6V1C1 and ATP6V1A and ATP6V1H and ATP6V1B2 or ATP6V1D and ATP6V1F and ATP6V1G2 and ATP6V1C2 and ATP6V1B1 and ATP6V1A and ATP6V1H and ATP6V1E2 or ATP6V1D and ATP6V1G2 and ATP6V1F and ATP6V1E2 and ATP6V1H and ATP6V1C1 and ATP6V1A and ATP6V1B2 or ATP6V1D and ATP6V1H and ATP6V1F and ATP6V1A and ATP6V1G1 and ATP6V1E2 and ATP6V1C1 and ATP6V1B2 or ATP6V1D and ATP6V1H and ATP6V1F and ATP6V1E1 and ATP6V1C1 and ATP6V1A and ATP6V1G3 and ATP6V1B2 or ATP6V1D and ATP6V1H and ATP6V1F and ATP6V1C1 and ATP6V1G2 and ATP6V1B1 and ATP6V1A and ATP6V1E2 or ATP6V1D and ATP6V1G2 and ATP6V1F and ATP6V1E1 and ATP6V1C2 and ATP6V1B1 and ATP6V1A and ATP6V1H or ATP6V1D and ATP6V1G2 and ATP6V1F and ATP6V1C1 and ATP6V1B1 and ATP6V1A and ATP6V1H and ATP6V1E2 or ATP6V1D and ATP6V1F and ATP6V1G1 and ATP6V1H and ATP6V1E1 and ATP6V1C1 and ATP6V1A and ATP6V1B2 or ATP6V1D and ATP6V1F and ATP6V1C1 and ATP6V1G2 and ATP6V1B1 and ATP6V1A and ATP6V1H and ATP6V1E2 or ATP6V1D and ATP6V1H and ATP6V1F and ATP6V1C1 and ATP6V1G2 and ATP6V1A and ATP6V1E2 and ATP6V1B2 or ATP6V1D and ATP6V1H and ATP6V1F and ATP6V1A and ATP6V1E2 and ATP6V1G3 and ATP6V1C1 and ATP6V1B2 or ATP6V1D and ATP6V1F and ATP6V1G2 and ATP6V1H and ATP6V1E1 and ATP6V1C1 and ATP6V1A and ATP6V1B2 or ATP6V1D and ATP6V1G2 and ATP6V1F and ATP6V1B1 and ATP6V1E1 and ATP6V1C1 and ATP6V1A and ATP6V1H or ATP6V1D and ATP6V1H and ATP6V1F and ATP6V1E1 and ATP6V1G2 and ATP6V1B1 and ATP6V1A and ATP6V1C1 or ATP6V1D and ATP6V1F and ATP6V1C2 and ATP6V1B1 and ATP6V1G1 and ATP6V1E2 and ATP6V1H and ATP6V1A or ATP6V1D and ATP6V1F and ATP6V1G2 and ATP6V1B1 and ATP6V1E2 and ATP6V1H and ATP6V1A and ATP6V1C1 or ATP6V1D and ATP6V1H and ATP6V1G2 and ATP6V1F and ATP6V1C2 and ATP6V1A and ATP6V1E2 and ATP6V1B2 or ATP6V1D and ATP6V1H and ATP6V1F and ATP6V1G2 and ATP6V1A and ATP6V1E2 and ATP6V1C1 and ATP6V1B2 or ATP6V1D and ATP6V1F and ATP6V1H and ATP6V1A and ATP6V1E2 and ATP6V1B2 and ATP6V1G3 and ATP6V1C1 or ATP6V1D and ATP6V1G2 and ATP6V1F and ATP6V1E1 and ATP6V1C1 and ATP6V1A and ATP6V1H and ATP6V1B2 or ATP6V1D and ATP6V1F and ATP6V1B1 and ATP6V1G1 and ATP6V1E2 and ATP6V1H and ATP6V1A and ATP6V1C1 or ATP6V1D and ATP6V1F and ATP6V1G3 and ATP6V1E2 and ATP6V1H and ATP6V1C1 and ATP6V1A and ATP6V1B2 or ATP6V1D and ATP6V1F and ATP6V1G1 and ATP6V1E2 and ATP6V1H and ATP6V1A and ATP6V1B2 and ATP6V1C1 or ATP6V1D and ATP6V1F and ATP6V1G1 and ATP6V1H and ATP6V1E1 and ATP6V1A and ATP6V1B2 and ATP6V1C1 or ATP6V1D and ATP6V1H and ATP6V1G2 and ATP6V1F and ATP6V1E1 and ATP6V1C1 and ATP6V1B1 and ATP6V1A or ATP6V1D and ATP6V1F and ATP6V1C1 and ATP6V1B1 and ATP6V1A and ATP6V1H and ATP6V1G1 and ATP6V1E2 or ATP6V1D and ATP6V1F and ATP6V1G3 and ATP6V1B1 and ATP6V1E1 and ATP6V1C1 and ATP6V1A and ATP6V1H or ATP6V1D and ATP6V1F and ATP6V1C2 and ATP6V1G2 and ATP6V1E1 and ATP6V1A and ATP6V1H and ATP6V1B2 or ATP6V1D and ATP6V1H and ATP6V1F and ATP6V1E1 and ATP6V1G2 and ATP6V1C2 and ATP6V1B1 and ATP6V1A or ATP6V1D and ATP6V1H and ATP6V1F and ATP6V1C2 and ATP6V1A and ATP6V1E2 and ATP6V1G3 and ATP6V1B2 or ATP6V1D and ATP6V1G2 and ATP6V1F and ATP6V1C2 and ATP6V1B1 and ATP6V1A and ATP6V1H and ATP6V1E2 or ATP6V1D and ATP6V1H and ATP6V1F and ATP6V1C1 and ATP6V1B1 and ATP6V1A and ATP6V1E2 and ATP6V1G3 or ATP6V1D and ATP6V1H and ATP6V1F and ATP6V1G3 and ATP6V1C2 and ATP6V1A and ATP6V1E2 and ATP6V1B2 or ATP6V1D and ATP6V1F and ATP6V1C2 and ATP6V1B1 and ATP6V1A and ATP6V1H and ATP6V1E2 and ATP6V1G3 or ATP6V1D and ATP6V1G2 and ATP6V1F and ATP6V1E2 and ATP6V1H and ATP6V1A and ATP6V1B2 and ATP6V1C1 or ATP6V1D and ATP6V1H and ATP6V1F and ATP6V1E1 and ATP6V1C1 and ATP6V1B1 and ATP6V1A and ATP6V1G3 or ATP6V1D and ATP6V1H and ATP6V1F and ATP6V1E1 and ATP6V1C2 and ATP6V1A and ATP6V1G1 and ATP6V1B2 or ATP6V1D and ATP6V1H and ATP6V1F and ATP6V1E1 and ATP6V1C2 and ATP6V1B1 and ATP6V1A and ATP6V1G3 or ATP6V1D and ATP6V1F and ATP6V1B1 and ATP6V1G1 and ATP6V1H and ATP6V1E1 and ATP6V1C1 and ATP6V1A or ATP6V1D and ATP6V1F and ATP6V1C2 and ATP6V1A and ATP6V1H and ATP6V1E2 and ATP6V1G3 and ATP6V1B2 or ATP6V1D and ATP6V1F and ATP6V1C1 and ATP6V1B1 and ATP6V1A and ATP6V1H and ATP6V1E2 and ATP6V1G3 or ATP6V1D and ATP6V1F and ATP6V1G3 and ATP6V1E1 and ATP6V1A and ATP6V1H and ATP6V1B2 and ATP6V1C1 or ATP6V1D and ATP6V1F and ATP6V1G2 and ATP6V1H and ATP6V1E1 and ATP6V1A and ATP6V1B2 and ATP6V1C1 or ATP6V1D and ATP6V1H and ATP6V1G2 and ATP6V1F and ATP6V1E1 and ATP6V1C1 and ATP6V1A and ATP6V1B2 or ATP6V1D and ATP6V1H and ATP6V1F and ATP6V1E1 and ATP6V1A and ATP6V1G3 and ATP6V1C1 and ATP6V1B2)

8. chondroitin sulfate C transport, extracellular to lysosome (CSPG_Ctly)
   chondroitin sulfate C (GalNAc6S-GlcA) proteoglycan [extracellular] → chondroitin sulfate C (GalNAc6S-GlcA) proteoglycan [lysosome]

9. chondroitin sulfate E transport, extracellular to lysosome (CSPG_Etly)
   chondroitin sulfate E (GalNAc4,6diS-GlcA) proteoglycan [extracellular] → chondroitin sulfate E (GalNAc4,6diS-GlcA) proteoglycan [lysosome]

10. dihydrofolate reversible lysosomal transport (DHFtl)
   7,8-Dihydrofolate [cytoplasm] ⇌ 7,8-Dihydrofolate [lysosome]

11. formaldehyde transport via diffusion (lysosomall) (FALDtly)
   Formaldehyde [lysosome] ⇌ Formaldehyde [cytoplasm]

12. galactose efflux from lysosome (GALtly)
   D-Galactose [lysosome] → D-Galactose [cytoplasm]

13. glucuronate transport into lysososme (GLCURtly)
   D-Glucuronate [cytoplasm] + H+ [cytoplasm] ⇌ D-Glucuronate [lysosome] + H+ [lysosome]
   Genes: SLC17A5

14. Glutamate transport, lysosomal (GLUt7l)
   L-Glutamate [lysosome] → L-Glutamate [cytoplasm]

15. hydrogen peroxide lysosomal transport via diffusion (H2O2tly)
   Hydrogen peroxide [cytoplasm] ⇌ Hydrogen peroxide [lysosome]

16. H2O transport, lysosomal (H2Otly)
   H2O [cytoplasm] ⇌ H2O [lysosome]

17. hyaluronan transport, extracellular to lysosome (HAtly), EC 3.2.1.35
   hyaluronan [extracellular] → hyaluronan [lysosome]

18. heparan sulfate transport, extracellular to lysosome (HSPGtly)
   heparan sulfate proteoglycan [extracellular] → heparan sulfate proteoglycan [lysosome]

19. Methanol transporter, lysosome (MEOHtly)
   Methanol [cytoplasm] ⇌ Methanol [lysosome]

20. 5,6,7,8-Tetrahydrofolate transport, diffusion, lysosomal (THFtl)
   5,6,7,8-Tetrahydrofolate [cytoplasm] ⇌ 5,6,7,8-Tetrahydrofolate [lysosome]

21. Xylose efflux from lysosome (XYLtly)
   D-Xylose [lysosome] → D-Xylose [cytoplasm]

Genes: ATP6V0B, ATP6V0C, ATP6V0A4, ATP6V0E1, ATP6V0D2, ATP6V0D1, ATP6V0A1, TCIRG1, ATP6V0A2, ATP6V1D, ATP6V1F, ATP6V1G1, ATP6V1E1, ATP6V1C1, ATP6V1A, ATP6V1H, ATP6V1B2, ATP6V1G3, ATP6V1B1, ATP6V1E2, ATP6V1G2, ATP6V1C2, SLC17A5